Ascorbate and aldarate metabolism in Bacillus megaterium WSH-002
Subsystem of Path2Models BMID000000142083, a genome-scale metabolic model of Bacillus megaterium WSH-002. It holds 4 reactions and 4 genes.
The model assigns no subsystems; reactions are grouped by the KEGG pathway of their KEGG reaction, so a group may be only a fragment of its pathway. Arrows are two-way because the pipeline did not curate directions.

reaction | equation | compartment | EC | gene rule | PMID
MNXR4588_i: L-ribulose-5-phosphate 4-epimerase | D-xylulose 5-phosphate(2-) <=> L-ribulose 5-phosphate(2-) | intracellular | 5.1.3.4 | BMWSH_1637 | -
MNXR60472_i: R07671 | ascorbate + Protein N(pi)-phospho-L-histidine <=> Protein histidine + L-ascorbate-6-phosphate | intracellular | 2.7.1.69 | BMWSH_4219 | -
MNXR24865_i: UDP-glucose:NAD+ 6-oxidoreductase | H2O + UDP-D-glucose(2-) + 2 NAD(+) <=> 3 H(+) + 2 NADH(2-) + UDP-alpha-D-glucuronate(3-) | intracellular | 1.1.1.22 | BMWSH_4111 | -
MNXR26808_i: L-galactose:NAD+ 1-oxidoreductase | H(+) + NADH(2-) + L-galactono-1,4-lactone <=> L-galactopyranose + NAD(+) | intracellular | 1.1.1.122, 1.1.1.316 | BMWSH_1380 | -